# De Novo Triacylglycerol Biosynthesis TG(15:0/20:3(5Z,8Z,11Z)/15:0) (SMP0151552)

Organism: Bos taurus
Category: Metabolite Pathway / Metabolic
Propagated by homology from SMP0017226

## Description
A triglyceride (TG, triacylglycerol, TAG, or triacylglyceride) is an ester derived from glycerol and three fatty acids. Triglycerides are the main constituents of body fat in humans and other animals, as well as vegetable fat. They are also present in the blood to enable the bidirectional transference of adipose fat and blood glucose from the liver, and are a major component of human skin oils. (Wikipedia) De novo biosynthesis of triglycerides is also known as the phosphatidic acid pathway, and it is mainly associated with the liver and adipose tissue. All membrane-localized enzymes are coloured dark green in the image. First, dihydroxyacetone phosphate (or glycerone phosphate) from glycolysis is used by the cytosolic enzyme glycerol-3-phosphate dehydrogenase [NAD(+)] to synthesize sn-glycerol 3-phosphate. Second, the mitochondrial outer membrane enzyme glycerol-3-phosphate acyltransferase esterifies an acyl-group to the sn-1 position of sn-glycerol 3-phosphate to form 1-acyl-sn-glycerol 3-phosphate (lysophosphatidic acid or LPA). The next three steps are localized to the endoplasmic reticulum membrane. The enzyme 1-acyl-sn-glycerol-3-phosphate acyltransferase converts LPA into phosphatidic acid (1,2-diacyl-sn-glycerol 3-phosphate) by esterifying an acyl-group to the sn-2 position of the glycerol backbone. Next, magnesium-dependent phosphatidate phosphatase catalyzes the conversion of phosphatidic acid into diacylglycerol. Last, the enzyme diacylglycerol O-acyltransferase synthesizes triacylglycerol from diacylglycerol and a fatty acyl-CoA.

## Reactions among these elements
1. Dihydroxyacetone phosphate + NADH => Glycerol 3-phosphate + NAD; catalysed by Glycerol-3-phosphate dehydrogenase [NAD(+)], cytoplasmic (GPD1)
2. Pentadecanoyl-CoA + Glycerol 3-phosphate => Coenzyme A + LysoPA(15:0/0:0); catalysed by Glycerol-3-phosphate acyltransferase (GNPAT), glycerol-3-phosphate acyltransferase
3. LysoPA(15:0/0:0) + Meadoyl-CoA => Coenzyme A + PA(15:0/20:3(5Z,8Z,11Z)); catalysed by 1-Acyl-sn-glycerol-3-phosphate acyltransferase (AGPAT1)
4. PA(15:0/20:3(5Z,8Z,11Z)) + Water => DG(15:0/20:3(5Z,8Z,11Z)/0:0) + Phosphate; catalysed by Phosphatidate phosphatase
5. DG(15:0/20:3(5Z,8Z,11Z)/0:0) + Pentadecanoyl-CoA => TG(15:0/20:3(5Z,8Z,11Z)/15:0) + Coenzyme A; catalysed by Diacylglycerol O-acyltransferase

## Proteins
Glycerol-3-phosphate dehydrogenase [NAD(+)], cytoplasmic (GPD1, Q5EA88)

## Metabolites
Coenzyme A; DG(15:0/20:3(5Z,8Z,11Z)/0:0); Dihydroxyacetone phosphate; Glycerol 3-phosphate; Hydrogen Ion; LysoPA(15:0/0:0); Meadoyl-CoA; NAD; NADH; PA(15:0/20:3(5Z,8Z,11Z)); Pentadecanoyl-CoA; Phosphate; TG(15:0/20:3(5Z,8Z,11Z)/15:0); Water

## References
PMID 16305752, PMID 16276094, PMID 11860120, PMID 19393038, PMID 11827942, PMID 12077321